AGORA2 Campylobacter jejuni subsp jejuni 04199: Others
Organism: Campylobacter jejuni subsp jejuni 04199
3 reactions and 4 genes.

1. NADPH protein-disulfide oxidoreductase (PRODTHLOX)
   NADP+ + Protein dithiol ⇌ H+ + NADPH + Protein disulfide  (cytosol)
   Genes: CJMHH5_RS08140

2. triphosphoribosyl-dephospho-CoA synthase (TPRDPCOAS)
   ATP + Dephospho-CoA + H+ ⇌ Adenine + 2-(5-triphosphoribosyl)-3-dephospho-CoA  (cytosol)
   Genes: WP_002858427.1 or CJMHH5_RS00090

3. Peptide-methionine thioredoxin-disulfide S-oxidoreductase (TRDOXOX)
   H2O + Peptide-L-methionine + Oxidized thioredoxin ⇌ Peptide-L-methionine (R)-S-oxide + Reduced thioredoxin  (cytosol)
   Genes: CJMHH5_RS05830

Genes: CJMHH5_RS08140, WP_002858427.1, CJMHH5_RS00090, CJMHH5_RS05830